One subsystem of Cyanothece_SEED_model (itsamit/Synechococcus-PCC11901), a genome-scale metabolic model of an organism or community that the file does not name: 13 reactions and 10 genes.
The model file names no subsystems; reactions are grouped by the subsystem or pathway that their identifiers have in BiGG, VMH, KEGG or MetaCyc, so a group may be only a fragment of its pathway.

1. dimethyallyl diphosphate:NADP+ oxidoreductase, EC 1.17.1.2
   NADPH + H+ + 1-Hydroxy-2-methyl-2-butenyl 4-diphosphate => H2O + NADP + DMAPP  (cytosol_0)
   Genes: fig_FEK30_RS08935

2. Isopentenyl-diphosphate delta3-delta2-isomerase, EC 5.3.3.2
   Isopentenyldiphosphate <=> DMAPP  (cytosol_0)
   Genes: fig_FEK30_RS09800

3. Dimethylallyl-diphosphate:isopentenyl-diphosphate, EC 2.5.1.1
   Isopentenyldiphosphate + DMAPP => PPi + H+ + Geranyldiphosphate  (cytosol_0)
   Genes: fig_FEK30_RS08935

4. Geranyl-diphosphate:isopentenyl-diphosphate geranyltrans-transferase, EC 2.5.1.10
   Isopentenyldiphosphate + Geranyldiphosphate => PPi + H+ + Farnesyldiphosphate  (cytosol_0)
   Genes: fig_FEK30_RS08935

5. Undecaprenyl diphosphate synthase, EC 2.5.1.31
   8 Isopentenyldiphosphate + Farnesyldiphosphate <=> 8 PPi + 8 H+ + Bactoprenyl diphosphate  (cytosol_0)
   Genes: fig_FEK30_RS04545

6. 1-Deoxy-D-xylulose-5-phosphate isomeroreductase, EC 1.1.1.267
   NADP + 2-C-methyl-D-erythritol4-phosphate <=> NADPH + H+ + 1-deoxy-D-xylulose5-phosphate  (cytosol_0)
   Genes: fig_FEK30_RS08185

7. 1-hydroxy-2-methyl-2-(E)-butenyl 4-diphosphate reductase (dmpp), EC 1.17.1.2
   NADH + H+ + 1-Hydroxy-2-methyl-2-butenyl 4-diphosphate => H2O + NAD + DMAPP  (cytosol_0)
   Genes: fig_FEK30_RS06670

8. ATP:(R)-mevalonate 5-phosphotransferase, EC 2.7.1.36
   ATP + Mevalonic acid <=> ADP + H+ + 5-phosphomevalonate  (cytosol_0)
   Genes: fig_FEK30_RS07525

9. isopentenyl diphosphate NAD plus oxidoreductase, EC 1.17.1.2
   NADH + H+ + 1-Hydroxy-2-methyl-2-butenyl 4-diphosphate => H2O + NAD + Isopentenyldiphosphate  (cytosol_0)
   Genes: fig_FEK30_RS03110

10. CTP: 2-C-Methyl-D-erythritol 4-phosphate cytidylyltransferase, EC 2.7.7.60
   CTP + 2-C-methyl-D-erythritol4-phosphate <=> PPi + 4--cytidine5-diphospho-2-C-methyl-D-erythritol  (cytosol_0)
   Genes: fig_FEK30_RS13855

11. ATP 4 Cytidine 5 diphospho 2 C methyl D erythritol 2 phosphotransferase, EC 2.7.1.148
   ATP + 4--cytidine5-diphospho-2-C-methyl-D-erythritol <=> ADP + H+ + 2-phospho-4--cytidine5-diphospho-2-C-methyl-D-erythritol  (cytosol_0)
   Genes: fig_FEK30_RS01645

12. 2 Phospho 4 cytidine 5 diphospho 2 C methyl D erythritol CMP lyase cyclizing, EC 4.6.1.12
   2-phospho-4--cytidine5-diphospho-2-C-methyl-D-erythritol <=> CMP + 2-C-methyl-D-erythritol2-4-cyclodiphosphate  (cytosol_0)
   Genes: fig_FEK30_RS09935

13. isopentenyl-diphosphate:NAD(P)+ oxidoreductase, EC 1.17.1.2
   NADPH + H+ + 1-Hydroxy-2-methyl-2-butenyl 4-diphosphate => H2O + NADP + Isopentenyldiphosphate  (cytosol_0)
   Genes: fig_FEK30_RS06670

Subsystem: Terpenoid backbone biosynthesis